Lipopolysaccharide Biosynthesis / Recycling in Cupriavidus metallidurans CH34
Subsystem of KBase model GCF_000196015.1, a genome-scale metabolic model of Cupriavidus metallidurans CH34. It holds 10 reactions.
The model file names no subsystems; reactions are grouped by the subsystem or pathway that their identifiers have in BiGG, VMH, KEGG or MetaCyc, so a group may be only a fragment of its pathway.

reaction | equation | compartment | EC | gene rule | PMID
LPS heptose kinase I (LPS core synthesis) | ATP + heptosyl-heptosyl-kdo2-lipidA -> ADP + 4 H+ + phospho-heptosyl-heptosyl-kdo2-lipidA | cytosol | - | - | -
heptosyltransferase III (LPS core synthesis) | ADP-L-glycero-D-manno-heptose + phospho-heptosyl-heptosyl-kdo2-lipidA -> ADP + heptosyl-phospho-heptosyl-heptosyl-kdo2-lipidA | cytosol | - | - | -
LPS heptose kinase II (LPS core synthesis) | ATP + heptosyl-phospho-heptosyl-heptosyl-kdo2-lipidA -> ADP + H+ + phospho-heptosyl-phospho-heptosyl-heptosyl-kdo2-lipidA | cytosol | - | - | -
3-deoxy-D-manno-octulosonic acid transferase III (LPS core biosynthesis) | CMP-KDO + phospho-heptosyl-phospho-heptosyl-heptosyl-kdo2-lipidA -> CMP + H+ + kdo-phospho-heptosyl-phospho-heptosyl-heptosyl-kdo2-lipidA | cytosol | - | - | -
rhamnosyltransferase I (LPS core biosynthesis) | 4 H+ + dTDP-rhamnose + kdo-phospho-heptosyl-phospho-heptosyl-heptosyl-kdo2-lipidA -> dTDP + inner core oligosaccharide lipid A | cytosol | - | - | -
glucosyltransferase I (LPS core synthesis) | UDP-glucose + inner core oligosaccharide lipid A -> UDP + 4 H+ + glucosyl-inner core oligosaccharide lipid A | cytosol | - | - | -
galactosyltransferase I (LPS core synthesis) | UDP-glucose + glucosyl-inner core oligosaccharide lipid A -> UDP + galactosyl-glucosyl-inner core oligosaccharide lipid A | cytosol | - | - | -
glucosyltransferase II (LPS core synthesis) | UDP-glucose + galactosyl-glucosyl-inner core oligosaccharide lipid A -> UDP + glucosyl-galactosyl-glucosyl-inner core oligosaccharide lipid A | cytosol | - | - | -
glucosyltransferase III (LPS core synthesis) | UDP-glucose + glucosyl-galactosyl-glucosyl-inner core oligosaccharide lipid A -> UDP + glucosyl-glucosyl-galactosyl-glucosyl-inner core oligosaccharide lipid A | cytosol | - | - | -
heptosyltransferase IV (LPS core synthesis) | ADP-L-glycero-D-manno-heptose + glucosyl-glucosyl-galactosyl-glucosyl-inner core oligosaccharide lipid A -> ADP + core oligosaccharide lipid A | cytosol | - | - | -